Protein assembly in Homo sapiens
Subsystem of blankName (saracardoso/Metabolic_Models), a genome-scale metabolic model of Homo sapiens. It holds 24 reactions and 13 genes.

1. MAR05151
   1827 ATP + 13 glycyl-tRNA(gly) + 1828 H2O + 63 L-alanyl-tRNA(ala) + 27 L-arginyl-tRNA(arg) + 17 L-asparaginyl-tRNA(asn) + 36 L-aspartyl-tRNA(asp) + 35 L-cysteinyl-tRNA(cys) + 20 L-glutaminyl-tRNA(gln) + 62 L-glutamyl-tRNA(glu) + 16 L-histidyl-tRNA(his) + 9 L-isoleucyl-tRNA(ile) + 64 L-leucyl-tRNA(leu) + 60 L-lysyl-tRNA(lys) + 7 L-methionyl-tRNA(met) + 35 L-phenylalanyl-tRNA(phe) + 24 L-prolyl-tRNA(pro) + 28 L-seryl-tRNA(ser) + 29 L-threonyl-tRNA(thr) + 2 L-tryptophanyl-tRNA(trp) + 19 L-tyrosyl-tRNA(tyr) + 43 L-valyl-tRNA(val) → 1827 ADP + albumin + 2425 H+ + 1827 Pi + 63 tRNA(ala) + 27 tRNA(arg) + 17 tRNA(asn) + 36 tRNA(asp) + 35 tRNA(cys) + 20 tRNA(gln) + 62 tRNA(glu) + 13 tRNA(gly) + 16 tRNA(his) + 9 tRNA(ile) + 64 tRNA(leu) + 60 tRNA(lys) + 7 tRNA(met) + 35 tRNA(phe) + 24 tRNA(pro) + 28 tRNA(ser) + 29 tRNA(thr) + 2 tRNA(trp) + 19 tRNA(tyr) + 43 tRNA(val)  (cytosol)
   Genes: ALB Closed in the default model.

2. MAR05152
   1269 ATP + 16 glycyl-tRNA(gly) + 1270 H2O + 34 L-alanyl-tRNA(ala) + 16 L-arginyl-tRNA(arg) + 19 L-asparaginyl-tRNA(asn) + 25 L-aspartyl-tRNA(asp) + 3 L-cysteinyl-tRNA(cys) + 17 L-glutaminyl-tRNA(gln) + 29 L-glutamyl-tRNA(glu) + 9 L-histidyl-tRNA(his) + 20 L-isoleucyl-tRNA(ile) + 59 L-leucyl-tRNA(leu) + 26 L-lysyl-tRNA(lys) + 14 L-methionyl-tRNA(met) + 25 L-phenylalanyl-tRNA(phe) + 16 L-prolyl-tRNA(pro) + 30 L-seryl-tRNA(ser) + 29 L-threonyl-tRNA(thr) + 3 L-tryptophanyl-tRNA(trp) + 9 L-tyrosyl-tRNA(tyr) + 24 L-valyl-tRNA(val) → 1269 ADP + antichymotrypsin + 1680 H+ + 1269 Pi + 34 tRNA(ala) + 16 tRNA(arg) + 19 tRNA(asn) + 25 tRNA(asp) + 3 tRNA(cys) + 17 tRNA(gln) + 29 tRNA(glu) + 16 tRNA(gly) + 9 tRNA(his) + 20 tRNA(ile) + 59 tRNA(leu) + 26 tRNA(lys) + 14 tRNA(met) + 25 tRNA(phe) + 16 tRNA(pro) + 30 tRNA(ser) + 29 tRNA(thr) + 3 tRNA(trp) + 9 tRNA(tyr) + 24 tRNA(val)  (cytosol)
   Genes: SERPINA3 Closed in the default model.

3. MAR05153
   1254 ATP + 24 glycyl-tRNA(gly) + 1255 H2O + 26 L-alanyl-tRNA(ala) + 7 L-arginyl-tRNA(arg) + 19 L-asparaginyl-tRNA(asn) + 24 L-aspartyl-tRNA(asp) + 3 L-cysteinyl-tRNA(cys) + 18 L-glutaminyl-tRNA(gln) + 32 L-glutamyl-tRNA(glu) + 13 L-histidyl-tRNA(his) + 20 L-isoleucyl-tRNA(ile) + 51 L-leucyl-tRNA(leu) + 34 L-lysyl-tRNA(lys) + 10 L-methionyl-tRNA(met) + 27 L-phenylalanyl-tRNA(phe) + 19 L-prolyl-tRNA(pro) + 25 L-seryl-tRNA(ser) + 30 L-threonyl-tRNA(thr) + 3 L-tryptophanyl-tRNA(trp) + 6 L-tyrosyl-tRNA(tyr) + 27 L-valyl-tRNA(val) → 1254 ADP + antitrypsin + 1657 H+ + 1254 Pi + 26 tRNA(ala) + 7 tRNA(arg) + 19 tRNA(asn) + 24 tRNA(asp) + 3 tRNA(cys) + 18 tRNA(gln) + 32 tRNA(glu) + 24 tRNA(gly) + 13 tRNA(his) + 20 tRNA(ile) + 51 tRNA(leu) + 34 tRNA(lys) + 10 tRNA(met) + 27 tRNA(phe) + 19 tRNA(pro) + 25 tRNA(ser) + 30 tRNA(thr) + 3 tRNA(trp) + 6 tRNA(tyr) + 27 tRNA(val)  (cytosol)
   Genes: SERPINA1 Closed in the default model.

4. MAR05154
   13683 ATP + 207 glycyl-tRNA(gly) + 13684 H2O + 275 L-alanyl-tRNA(ala) + 150 L-arginyl-tRNA(arg) + 247 L-asparaginyl-tRNA(asn) + 233 L-aspartyl-tRNA(asp) + 25 L-cysteinyl-tRNA(cys) + 230 L-glutaminyl-tRNA(gln) + 298 L-glutamyl-tRNA(glu) + 115 L-histidyl-tRNA(his) + 285 L-isoleucyl-tRNA(ile) + 533 L-leucyl-tRNA(leu) + 357 L-lysyl-tRNA(lys) + 79 L-methionyl-tRNA(met) + 224 L-phenylalanyl-tRNA(phe) + 171 L-prolyl-tRNA(pro) + 392 L-seryl-tRNA(ser) + 300 L-threonyl-tRNA(thr) + 37 L-tryptophanyl-tRNA(trp) + 151 L-tyrosyl-tRNA(tyr) + 252 L-valyl-tRNA(val) → 13683 ADP + apoB100 + 18220 H+ + 13683 Pi + 275 tRNA(ala) + 150 tRNA(arg) + 247 tRNA(asn) + 233 tRNA(asp) + 25 tRNA(cys) + 230 tRNA(gln) + 298 tRNA(glu) + 207 tRNA(gly) + 115 tRNA(his) + 285 tRNA(ile) + 533 tRNA(leu) + 357 tRNA(lys) + 79 tRNA(met) + 224 tRNA(phe) + 171 tRNA(pro) + 392 tRNA(ser) + 300 tRNA(thr) + 37 tRNA(trp) + 151 tRNA(tyr) + 252 tRNA(val)  (cytosol)
   Genes: APOB Closed in the default model.

5. MAR05155
   372 ATP + 6 glycyl-tRNA(gly) + 373 H2O + 11 L-alanyl-tRNA(ala) + 9 L-arginyl-tRNA(arg) + L-asparaginyl-tRNA(asn) + 8 L-aspartyl-tRNA(asp) + 2 L-cysteinyl-tRNA(cys) + 7 L-glutaminyl-tRNA(gln) + 5 L-glutamyl-tRNA(glu) + L-histidyl-tRNA(his) + 4 L-isoleucyl-tRNA(ile) + 20 L-leucyl-tRNA(leu) + 4 L-lysyl-tRNA(lys) + 5 L-methionyl-tRNA(met) + 3 L-phenylalanyl-tRNA(phe) + 9 L-prolyl-tRNA(pro) + 8 L-seryl-tRNA(ser) + 6 L-threonyl-tRNA(thr) + 4 L-tyrosyl-tRNA(tyr) + 11 L-valyl-tRNA(val) → 372 ADP + apo-[ACP] + 496 H+ + 372 Pi + 11 tRNA(ala) + 9 tRNA(arg) + tRNA(asn) + 8 tRNA(asp) + 2 tRNA(cys) + 7 tRNA(gln) + 5 tRNA(glu) + 6 tRNA(gly) + tRNA(his) + 4 tRNA(ile) + 20 tRNA(leu) + 4 tRNA(lys) + 5 tRNA(met) + 3 tRNA(phe) + 9 tRNA(pro) + 8 tRNA(ser) + 6 tRNA(thr) + 4 tRNA(tyr) + 11 tRNA(val)  (cytosol) Closed in the default model.

6. MAR05156
   261 ATP + 3 glycyl-tRNA(gly) + 262 H2O + 3 L-alanyl-tRNA(ala) + L-arginyl-tRNA(arg) + L-asparaginyl-tRNA(asn) + 13 L-aspartyl-tRNA(asp) + L-cysteinyl-tRNA(cys) + 3 L-glutaminyl-tRNA(gln) + 9 L-glutamyl-tRNA(glu) + L-histidyl-tRNA(his) + 8 L-isoleucyl-tRNA(ile) + 10 L-leucyl-tRNA(leu) + 7 L-lysyl-tRNA(lys) + 5 L-methionyl-tRNA(met) + 3 L-phenylalanyl-tRNA(phe) + 5 L-prolyl-tRNA(pro) + 3 L-seryl-tRNA(ser) + L-threonyl-tRNA(thr) + 4 L-tyrosyl-tRNA(tyr) + 6 L-valyl-tRNA(val) → 261 ADP + 334 H+ + mitoApo-[ACP] + 261 Pi + 3 tRNA(ala) + tRNA(arg) + tRNA(asn) + 13 tRNA(asp) + tRNA(cys) + 3 tRNA(gln) + 9 tRNA(glu) + 3 tRNA(gly) + tRNA(his) + 8 tRNA(ile) + 10 tRNA(leu) + 7 tRNA(lys) + 5 tRNA(met) + 3 tRNA(phe) + 5 tRNA(pro) + 3 tRNA(ser) + tRNA(thr) + 4 tRNA(tyr) + 6 tRNA(val)  (cytosol) Closed in the default model.

7. MAR05157
   249 ATP + 3 glycyl-tRNA(gly) + 250 H2O + 5 L-alanyl-tRNA(ala) + 4 L-arginyl-tRNA(arg) + L-asparaginyl-tRNA(asn) + 4 L-aspartyl-tRNA(asp) + 3 L-glutaminyl-tRNA(gln) + 8 L-glutamyl-tRNA(glu) + 4 L-isoleucyl-tRNA(ile) + 12 L-leucyl-tRNA(leu) + 9 L-lysyl-tRNA(lys) + 2 L-methionyl-tRNA(met) + 4 L-phenylalanyl-tRNA(phe) + 4 L-prolyl-tRNA(pro) + 9 L-seryl-tRNA(ser) + 3 L-threonyl-tRNA(thr) + L-tryptophanyl-tRNA(trp) + 7 L-valyl-tRNA(val) → 249 ADP + apoC1 + 333 H+ + 249 Pi + 5 tRNA(ala) + 4 tRNA(arg) + tRNA(asn) + 4 tRNA(asp) + 3 tRNA(gln) + 8 tRNA(glu) + 3 tRNA(gly) + 4 tRNA(ile) + 12 tRNA(leu) + 9 tRNA(lys) + 2 tRNA(met) + 4 tRNA(phe) + 4 tRNA(pro) + 9 tRNA(ser) + 3 tRNA(thr) + tRNA(trp) + 7 tRNA(val)  (cytosol)
   Genes: APOC1 Closed in the default model.

8. MAR05158
   303 ATP + 5 glycyl-tRNA(gly) + 304 H2O + 7 L-alanyl-tRNA(ala) + 2 L-arginyl-tRNA(arg) + L-asparaginyl-tRNA(asn) + 4 L-aspartyl-tRNA(asp) + 8 L-glutaminyl-tRNA(gln) + 8 L-glutamyl-tRNA(glu) + L-isoleucyl-tRNA(ile) + 15 L-leucyl-tRNA(leu) + 6 L-lysyl-tRNA(lys) + 3 L-methionyl-tRNA(met) + 4 L-phenylalanyl-tRNA(phe) + 5 L-prolyl-tRNA(pro) + 9 L-seryl-tRNA(ser) + 10 L-threonyl-tRNA(thr) + L-tryptophanyl-tRNA(trp) + 5 L-tyrosyl-tRNA(tyr) + 7 L-valyl-tRNA(val) → 303 ADP + apoC2 + 400 H+ + 303 Pi + 7 tRNA(ala) + 2 tRNA(arg) + tRNA(asn) + 4 tRNA(asp) + 8 tRNA(gln) + 8 tRNA(glu) + 5 tRNA(gly) + tRNA(ile) + 15 tRNA(leu) + 6 tRNA(lys) + 3 tRNA(met) + 4 tRNA(phe) + 5 tRNA(pro) + 9 tRNA(ser) + 10 tRNA(thr) + tRNA(trp) + 5 tRNA(tyr) + 7 tRNA(val)  (cytosol)
   Genes: APOC2 Closed in the default model.

9. MAR05159
   297 ATP + 3 glycyl-tRNA(gly) + 298 H2O + 15 L-alanyl-tRNA(ala) + 4 L-arginyl-tRNA(arg) + 7 L-aspartyl-tRNA(asp) + 6 L-glutaminyl-tRNA(gln) + 5 L-glutamyl-tRNA(glu) + L-histidyl-tRNA(his) + 11 L-leucyl-tRNA(leu) + 6 L-lysyl-tRNA(lys) + 3 L-methionyl-tRNA(met) + 4 L-phenylalanyl-tRNA(phe) + 3 L-prolyl-tRNA(pro) + 12 L-seryl-tRNA(ser) + 5 L-threonyl-tRNA(thr) + 3 L-tryptophanyl-tRNA(trp) + 2 L-tyrosyl-tRNA(tyr) + 9 L-valyl-tRNA(val) → 297 ADP + apoC3 + 394 H+ + 297 Pi + 15 tRNA(ala) + 4 tRNA(arg) + 7 tRNA(asp) + 6 tRNA(gln) + 5 tRNA(glu) + 3 tRNA(gly) + tRNA(his) + 11 tRNA(leu) + 6 tRNA(lys) + 3 tRNA(met) + 4 tRNA(phe) + 3 tRNA(pro) + 12 tRNA(ser) + 5 tRNA(thr) + 3 tRNA(trp) + 2 tRNA(tyr) + 9 tRNA(val)  (cytosol)
   Genes: APOC3 Closed in the default model.

10. MAR05160
   8022 ATP + 262 glycyl-tRNA(gly) + 8023 H2O + 134 L-alanyl-tRNA(ala) + 134 L-arginyl-tRNA(arg) + 138 L-asparaginyl-tRNA(asn) + 176 L-aspartyl-tRNA(asp) + 48 L-cysteinyl-tRNA(cys) + 110 L-glutaminyl-tRNA(gln) + 186 L-glutamyl-tRNA(glu) + 62 L-histidyl-tRNA(his) + 104 L-isoleucyl-tRNA(ile) + 166 L-leucyl-tRNA(leu) + 154 L-lysyl-tRNA(lys) + 48 L-methionyl-tRNA(met) + 98 L-phenylalanyl-tRNA(phe) + 114 L-prolyl-tRNA(pro) + 278 L-seryl-tRNA(ser) + 182 L-threonyl-tRNA(thr) + 60 L-tryptophanyl-tRNA(trp) + 98 L-tyrosyl-tRNA(tyr) + 122 L-valyl-tRNA(val) → 8022 ADP + fibrinogen + 10622 H+ + 8022 Pi + 134 tRNA(ala) + 134 tRNA(arg) + 138 tRNA(asn) + 176 tRNA(asp) + 48 tRNA(cys) + 110 tRNA(gln) + 186 tRNA(glu) + 262 tRNA(gly) + 62 tRNA(his) + 104 tRNA(ile) + 166 tRNA(leu) + 154 tRNA(lys) + 48 tRNA(met) + 98 tRNA(phe) + 114 tRNA(pro) + 278 tRNA(ser) + 182 tRNA(thr) + 60 tRNA(trp) + 98 tRNA(tyr) + 122 tRNA(val)  (cytosol)
   Genes: FGA Closed in the default model.

11. MAR05161
   1218 ATP + 31 glycyl-tRNA(gly) + 1219 H2O + 30 L-alanyl-tRNA(ala) + 9 L-arginyl-tRNA(arg) + 21 L-asparaginyl-tRNA(asn) + 25 L-aspartyl-tRNA(asp) + 12 L-cysteinyl-tRNA(cys) + 17 L-glutaminyl-tRNA(gln) + 25 L-glutamyl-tRNA(glu) + 13 L-histidyl-tRNA(his) + 18 L-isoleucyl-tRNA(ile) + 31 L-leucyl-tRNA(leu) + 35 L-lysyl-tRNA(lys) + 5 L-methionyl-tRNA(met) + 8 L-phenylalanyl-tRNA(phe) + 21 L-prolyl-tRNA(pro) + 18 L-seryl-tRNA(ser) + 22 L-threonyl-tRNA(thr) + 8 L-tryptophanyl-tRNA(trp) + 21 L-tyrosyl-tRNA(tyr) + 36 L-valyl-tRNA(val) → 1218 ADP + 1618 H+ + haptoglobin + 1218 Pi + 30 tRNA(ala) + 9 tRNA(arg) + 21 tRNA(asn) + 25 tRNA(asp) + 12 tRNA(cys) + 17 tRNA(gln) + 25 tRNA(glu) + 31 tRNA(gly) + 13 tRNA(his) + 18 tRNA(ile) + 31 tRNA(leu) + 35 tRNA(lys) + 5 tRNA(met) + 8 tRNA(phe) + 21 tRNA(pro) + 18 tRNA(ser) + 22 tRNA(thr) + 8 tRNA(trp) + 21 tRNA(tyr) + 36 tRNA(val)  (cytosol) Closed in the default model.

12. MAR05162
   2430 ATP + 62 glycyl-tRNA(gly) + 2431 H2O + 37 L-alanyl-tRNA(ala) + 42 L-arginyl-tRNA(arg) + 40 L-asparaginyl-tRNA(asn) + 36 L-aspartyl-tRNA(asp) + 48 L-cysteinyl-tRNA(cys) + 31 L-glutaminyl-tRNA(gln) + 56 L-glutamyl-tRNA(glu) + 24 L-histidyl-tRNA(his) + 22 L-isoleucyl-tRNA(ile) + 48 L-leucyl-tRNA(leu) + 49 L-lysyl-tRNA(lys) + 11 L-methionyl-tRNA(met) + 21 L-phenylalanyl-tRNA(phe) + 69 L-prolyl-tRNA(pro) + 56 L-seryl-tRNA(ser) + 61 L-threonyl-tRNA(thr) + 19 L-tryptophanyl-tRNA(trp) + 30 L-tyrosyl-tRNA(tyr) + 48 L-valyl-tRNA(val) → 2430 ADP + 3239 H+ + 2430 Pi + plasminogen + 37 tRNA(ala) + 42 tRNA(arg) + 40 tRNA(asn) + 36 tRNA(asp) + 48 tRNA(cys) + 31 tRNA(gln) + 56 tRNA(glu) + 62 tRNA(gly) + 24 tRNA(his) + 22 tRNA(ile) + 48 tRNA(leu) + 49 tRNA(lys) + 11 tRNA(met) + 21 tRNA(phe) + 69 tRNA(pro) + 56 tRNA(ser) + 61 tRNA(thr) + 19 tRNA(trp) + 30 tRNA(tyr) + 48 tRNA(val)  (cytosol)
   Genes: PLG Closed in the default model.

13. MAR05163
   1866 ATP + 49 glycyl-tRNA(gly) + 1867 H2O + 42 L-alanyl-tRNA(ala) + 44 L-arginyl-tRNA(arg) + 25 L-asparaginyl-tRNA(asn) + 35 L-aspartyl-tRNA(asp) + 26 L-cysteinyl-tRNA(cys) + 26 L-glutaminyl-tRNA(gln) + 51 L-glutamyl-tRNA(glu) + 13 L-histidyl-tRNA(his) + 22 L-isoleucyl-tRNA(ile) + 51 L-leucyl-tRNA(leu) + 29 L-lysyl-tRNA(lys) + 9 L-methionyl-tRNA(met) + 21 L-phenylalanyl-tRNA(phe) + 33 L-prolyl-tRNA(pro) + 38 L-seryl-tRNA(ser) + 36 L-threonyl-tRNA(thr) + 14 L-tryptophanyl-tRNA(trp) + 21 L-tyrosyl-tRNA(tyr) + 37 L-valyl-tRNA(val) → 1866 ADP + 2475 H+ + 1866 Pi + prothrombin + 42 tRNA(ala) + 44 tRNA(arg) + 25 tRNA(asn) + 35 tRNA(asp) + 26 tRNA(cys) + 26 tRNA(gln) + 51 tRNA(glu) + 49 tRNA(gly) + 13 tRNA(his) + 22 tRNA(ile) + 51 tRNA(leu) + 29 tRNA(lys) + 9 tRNA(met) + 21 tRNA(phe) + 33 tRNA(pro) + 38 tRNA(ser) + 36 tRNA(thr) + 14 tRNA(trp) + 21 tRNA(tyr) + 37 tRNA(val)  (cytosol)
   Genes: F2 Closed in the default model.

14. MAR05164
   2094 ATP + 52 glycyl-tRNA(gly) + 2095 H2O + 61 L-alanyl-tRNA(ala) + 27 L-arginyl-tRNA(arg) + 34 L-asparaginyl-tRNA(asn) + 45 L-aspartyl-tRNA(asp) + 40 L-cysteinyl-tRNA(cys) + 17 L-glutaminyl-tRNA(gln) + 42 L-glutamyl-tRNA(glu) + 19 L-histidyl-tRNA(his) + 15 L-isoleucyl-tRNA(ile) + 65 L-leucyl-tRNA(leu) + 58 L-lysyl-tRNA(lys) + 10 L-methionyl-tRNA(met) + 28 L-phenylalanyl-tRNA(phe) + 32 L-prolyl-tRNA(pro) + 41 L-seryl-tRNA(ser) + 30 L-threonyl-tRNA(thr) + 8 L-tryptophanyl-tRNA(trp) + 26 L-tyrosyl-tRNA(tyr) + 48 L-valyl-tRNA(val) → MAM00186c + 2094 ADP + 2790 H+ + 2094 Pi + 61 tRNA(ala) + 27 tRNA(arg) + 34 tRNA(asn) + 45 tRNA(asp) + 40 tRNA(cys) + 17 tRNA(gln) + 42 tRNA(glu) + 52 tRNA(gly) + 19 tRNA(his) + 15 tRNA(ile) + 65 tRNA(leu) + 58 tRNA(lys) + 10 tRNA(met) + 28 tRNA(phe) + 32 tRNA(pro) + 41 tRNA(ser) + 30 tRNA(thr) + 8 tRNA(trp) + 26 tRNA(tyr) + 48 tRNA(val)  (cytosol)
   Genes: TFRC

15. MAR05165
   951 ATP + 18 glycyl-tRNA(gly) + 952 H2O + 39 L-alanyl-tRNA(ala) + 34 L-arginyl-tRNA(arg) + L-asparaginyl-tRNA(asn) + 11 L-aspartyl-tRNA(asp) + 2 L-cysteinyl-tRNA(cys) + 32 L-glutaminyl-tRNA(gln) + 40 L-glutamyl-tRNA(glu) + 2 L-histidyl-tRNA(his) + 2 L-isoleucyl-tRNA(ile) + 41 L-leucyl-tRNA(leu) + 13 L-lysyl-tRNA(lys) + 8 L-methionyl-tRNA(met) + 4 L-phenylalanyl-tRNA(phe) + 8 L-prolyl-tRNA(pro) + 14 L-seryl-tRNA(ser) + 12 L-threonyl-tRNA(thr) + 8 L-tryptophanyl-tRNA(trp) + 4 L-tyrosyl-tRNA(tyr) + 24 L-valyl-tRNA(val) → 951 ADP + apoE + 1264 H+ + 951 Pi + 39 tRNA(ala) + 34 tRNA(arg) + tRNA(asn) + 11 tRNA(asp) + 2 tRNA(cys) + 32 tRNA(gln) + 40 tRNA(glu) + 18 tRNA(gly) + 2 tRNA(his) + 2 tRNA(ile) + 41 tRNA(leu) + 13 tRNA(lys) + 8 tRNA(met) + 4 tRNA(phe) + 8 tRNA(pro) + 14 tRNA(ser) + 12 tRNA(thr) + 8 tRNA(trp) + 4 tRNA(tyr) + 24 tRNA(val)  (cytosol)
   Genes: APOE Closed in the default model.

16. MAR05166, EC 3.4.24.19
   801 ATP + 11 glycyl-tRNA(gly) + 802 H2O + 23 L-alanyl-tRNA(ala) + 17 L-arginyl-tRNA(arg) + 5 L-asparaginyl-tRNA(asn) + 16 L-aspartyl-tRNA(asp) + 19 L-glutaminyl-tRNA(gln) + 30 L-glutamyl-tRNA(glu) + 6 L-histidyl-tRNA(his) + 41 L-leucyl-tRNA(leu) + 22 L-lysyl-tRNA(lys) + 4 L-methionyl-tRNA(met) + 8 L-phenylalanyl-tRNA(phe) + 10 L-prolyl-tRNA(pro) + 16 L-seryl-tRNA(ser) + 12 L-threonyl-tRNA(thr) + 5 L-tryptophanyl-tRNA(trp) + 7 L-tyrosyl-tRNA(tyr) + 15 L-valyl-tRNA(val) → 801 ADP + apoA1 + 1061 H+ + 801 Pi + 23 tRNA(ala) + 17 tRNA(arg) + 5 tRNA(asn) + 16 tRNA(asp) + 19 tRNA(gln) + 30 tRNA(glu) + 11 tRNA(gly) + 6 tRNA(his) + 41 tRNA(leu) + 22 tRNA(lys) + 4 tRNA(met) + 8 tRNA(phe) + 10 tRNA(pro) + 16 tRNA(ser) + 12 tRNA(thr) + 5 tRNA(trp) + 7 tRNA(tyr) + 15 tRNA(val)  (cytosol)
   Genes: BMP1 Closed in the default model.

17. MAR05167
   315 ATP + 5 glycyl-tRNA(gly) + 316 H2O + 8 L-alanyl-tRNA(ala) + 3 L-asparaginyl-tRNA(asn) + 7 L-aspartyl-tRNA(asp) + 5 L-cysteinyl-tRNA(cys) + 5 L-glutaminyl-tRNA(gln) + 10 L-glutamyl-tRNA(glu) + L-histidyl-tRNA(his) + 4 L-isoleucyl-tRNA(ile) + 6 L-leucyl-tRNA(leu) + 12 L-lysyl-tRNA(lys) + 3 L-methionyl-tRNA(met) + 9 L-phenylalanyl-tRNA(phe) + 3 L-prolyl-tRNA(pro) + 7 L-seryl-tRNA(ser) + 4 L-threonyl-tRNA(thr) + L-tryptophanyl-tRNA(trp) + L-tyrosyl-tRNA(tyr) + 11 L-valyl-tRNA(val) → 315 ADP + 415 H+ + 315 Pi + thioredoxin + 8 tRNA(ala) + 3 tRNA(asn) + 7 tRNA(asp) + 5 tRNA(cys) + 5 tRNA(gln) + 10 tRNA(glu) + 5 tRNA(gly) + tRNA(his) + 4 tRNA(ile) + 6 tRNA(leu) + 12 tRNA(lys) + 3 tRNA(met) + 9 tRNA(phe) + 3 tRNA(pro) + 7 tRNA(ser) + 4 tRNA(thr) + tRNA(trp) + tRNA(tyr) + 11 tRNA(val)  (cytosol)
   Evidence: PMID 14702039, 15164053, 16097034, 1874447, 1998498, 2176490, 2785919, 3170595 Closed in the default model.

18. MAR05168
   498 ATP + 10 glycyl-tRNA(gly) + 499 H2O + 11 L-alanyl-tRNA(ala) + 9 L-arginyl-tRNA(arg) + 4 L-asparaginyl-tRNA(asn) + 12 L-aspartyl-tRNA(asp) + 3 L-cysteinyl-tRNA(cys) + 10 L-glutaminyl-tRNA(gln) + 6 L-glutamyl-tRNA(glu) + 3 L-histidyl-tRNA(his) + 9 L-isoleucyl-tRNA(ile) + 15 L-leucyl-tRNA(leu) + 11 L-lysyl-tRNA(lys) + 4 L-methionyl-tRNA(met) + 6 L-phenylalanyl-tRNA(phe) + 12 L-prolyl-tRNA(pro) + 8 L-seryl-tRNA(ser) + 12 L-threonyl-tRNA(thr) + 2 L-tryptophanyl-tRNA(trp) + 2 L-tyrosyl-tRNA(tyr) + 17 L-valyl-tRNA(val) → 498 ADP + 666 H+ + mitothioredoxin + 498 Pi + 11 tRNA(ala) + 9 tRNA(arg) + 4 tRNA(asn) + 12 tRNA(asp) + 3 tRNA(cys) + 10 tRNA(gln) + 6 tRNA(glu) + 10 tRNA(gly) + 3 tRNA(his) + 9 tRNA(ile) + 15 tRNA(leu) + 11 tRNA(lys) + 4 tRNA(met) + 6 tRNA(phe) + 12 tRNA(pro) + 8 tRNA(ser) + 12 tRNA(thr) + 2 tRNA(trp) + 2 tRNA(tyr) + 17 tRNA(val)  (cytosol)
   Evidence: PMID 10591208, 12032145, 12080052, 15461802, 15489334, 16195549 Closed in the default model.

19. MAR05169
   855 ATP + 21 glycyl-tRNA(gly) + 856 H2O + 21 L-alanyl-tRNA(ala) + 20 L-arginyl-tRNA(arg) + 11 L-asparaginyl-tRNA(asn) + 10 L-aspartyl-tRNA(asp) + 5 L-cysteinyl-tRNA(cys) + 17 L-glutaminyl-tRNA(gln) + 22 L-glutamyl-tRNA(glu) + 6 L-histidyl-tRNA(his) + 10 L-isoleucyl-tRNA(ile) + 31 L-leucyl-tRNA(leu) + 19 L-lysyl-tRNA(lys) + 12 L-methionyl-tRNA(met) + 6 L-phenylalanyl-tRNA(phe) + 12 L-prolyl-tRNA(pro) + 20 L-seryl-tRNA(ser) + 12 L-threonyl-tRNA(thr) + 5 L-tryptophanyl-tRNA(trp) + 4 L-tyrosyl-tRNA(tyr) + 21 L-valyl-tRNA(val) → 855 ADP + 1147 H+ + 855 Pi + STAR + 21 tRNA(ala) + 20 tRNA(arg) + 11 tRNA(asn) + 10 tRNA(asp) + 5 tRNA(cys) + 17 tRNA(gln) + 22 tRNA(glu) + 21 tRNA(gly) + 6 tRNA(his) + 10 tRNA(ile) + 31 tRNA(leu) + 19 tRNA(lys) + 12 tRNA(met) + 6 tRNA(phe) + 12 tRNA(pro) + 20 tRNA(ser) + 12 tRNA(thr) + 5 tRNA(trp) + 4 tRNA(tyr) + 21 tRNA(val)  (cytosol) Closed in the default model.

20. MAR05170
   579 ATP + 13 glycyl-tRNA(gly) + 580 H2O + 10 L-alanyl-tRNA(ala) + 4 L-arginyl-tRNA(arg) + 3 L-asparaginyl-tRNA(asn) + 9 L-aspartyl-tRNA(asp) + 8 L-cysteinyl-tRNA(cys) + 4 L-glutaminyl-tRNA(gln) + 11 L-glutamyl-tRNA(glu) + 3 L-histidyl-tRNA(his) + 12 L-isoleucyl-tRNA(ile) + 28 L-leucyl-tRNA(leu) + 11 L-lysyl-tRNA(lys) + 4 L-methionyl-tRNA(met) + 5 L-phenylalanyl-tRNA(phe) + 19 L-prolyl-tRNA(pro) + 20 L-seryl-tRNA(ser) + 10 L-threonyl-tRNA(thr) + 3 L-tryptophanyl-tRNA(trp) + 4 L-tyrosyl-tRNA(tyr) + 12 L-valyl-tRNA(val) → 579 ADP + GM2A + 767 H+ + 579 Pi + 10 tRNA(ala) + 4 tRNA(arg) + 3 tRNA(asn) + 9 tRNA(asp) + 8 tRNA(cys) + 4 tRNA(gln) + 11 tRNA(glu) + 13 tRNA(gly) + 3 tRNA(his) + 12 tRNA(ile) + 28 tRNA(leu) + 11 tRNA(lys) + 4 tRNA(met) + 5 tRNA(phe) + 19 tRNA(pro) + 20 tRNA(ser) + 10 tRNA(thr) + 3 tRNA(trp) + 4 tRNA(tyr) + 12 tRNA(val)  (cytosol) Closed in the default model.

21. MAR05171
   975 ATP + 28 glycyl-tRNA(gly) + 976 H2O + 38 L-alanyl-tRNA(ala) + 23 L-arginyl-tRNA(arg) + 5 L-asparaginyl-tRNA(asn) + 14 L-aspartyl-tRNA(asp) + 6 L-cysteinyl-tRNA(cys) + 7 L-glutaminyl-tRNA(gln) + 15 L-glutamyl-tRNA(glu) + 10 L-histidyl-tRNA(his) + 6 L-isoleucyl-tRNA(ile) + 37 L-leucyl-tRNA(leu) + 14 L-lysyl-tRNA(lys) + 14 L-methionyl-tRNA(met) + 10 L-phenylalanyl-tRNA(phe) + 26 L-prolyl-tRNA(pro) + 25 L-seryl-tRNA(ser) + 10 L-threonyl-tRNA(thr) + 3 L-tryptophanyl-tRNA(trp) + 14 L-tyrosyl-tRNA(tyr) + 20 L-valyl-tRNA(val) → 975 ADP + apocytochrome-C + 1308 H+ + 975 Pi + 38 tRNA(ala) + 23 tRNA(arg) + 5 tRNA(asn) + 14 tRNA(asp) + 6 tRNA(cys) + 7 tRNA(gln) + 15 tRNA(glu) + 28 tRNA(gly) + 10 tRNA(his) + 6 tRNA(ile) + 37 tRNA(leu) + 14 tRNA(lys) + 14 tRNA(met) + 10 tRNA(phe) + 26 tRNA(pro) + 25 tRNA(ser) + 10 tRNA(thr) + 3 tRNA(trp) + 14 tRNA(tyr) + 20 tRNA(val)  (cytosol) Closed in the default model.

22. MAR05172
   1050 ATP + 18 glycyl-tRNA(gly) + 1051 H2O + 22 L-alanyl-tRNA(ala) + 12 L-arginyl-tRNA(arg) + 12 L-asparaginyl-tRNA(asn) + 26 L-aspartyl-tRNA(asp) + 6 L-cysteinyl-tRNA(cys) + 14 L-glutaminyl-tRNA(gln) + 15 L-glutamyl-tRNA(glu) + 9 L-histidyl-tRNA(his) + 12 L-isoleucyl-tRNA(ile) + 39 L-leucyl-tRNA(leu) + 18 L-lysyl-tRNA(lys) + 8 L-methionyl-tRNA(met) + 20 L-phenylalanyl-tRNA(phe) + 15 L-prolyl-tRNA(pro) + 31 L-seryl-tRNA(ser) + 25 L-threonyl-tRNA(thr) + 7 L-tryptophanyl-tRNA(trp) + 13 L-tyrosyl-tRNA(tyr) + 28 L-valyl-tRNA(val) → 1050 ADP + glycogenin + 1389 H+ + 1050 Pi + 22 tRNA(ala) + 12 tRNA(arg) + 12 tRNA(asn) + 26 tRNA(asp) + 6 tRNA(cys) + 14 tRNA(gln) + 15 tRNA(glu) + 18 tRNA(gly) + 9 tRNA(his) + 12 tRNA(ile) + 39 tRNA(leu) + 18 tRNA(lys) + 8 tRNA(met) + 20 tRNA(phe) + 15 tRNA(pro) + 31 tRNA(ser) + 25 tRNA(thr) + 7 tRNA(trp) + 13 tRNA(tyr) + 28 tRNA(val)  (cytosol)
   Evidence: PMID 10395894, 10721716, 15489334, 8602861, 8661012 Closed in the default model.

23. MAR05174
   1425 ATP + 32 glycyl-tRNA(gly) + 1426 H2O + 34 L-alanyl-tRNA(ala) + 22 L-arginyl-tRNA(arg) + 20 L-asparaginyl-tRNA(asn) + 22 L-aspartyl-tRNA(asp) + 10 L-cysteinyl-tRNA(cys) + 13 L-glutaminyl-tRNA(gln) + 31 L-glutamyl-tRNA(glu) + 16 L-histidyl-tRNA(his) + 25 L-isoleucyl-tRNA(ile) + 38 L-leucyl-tRNA(leu) + 35 L-lysyl-tRNA(lys) + 7 L-methionyl-tRNA(met) + 21 L-phenylalanyl-tRNA(phe) + 20 L-prolyl-tRNA(pro) + 43 L-seryl-tRNA(ser) + 25 L-threonyl-tRNA(thr) + 9 L-tryptophanyl-tRNA(trp) + 17 L-tyrosyl-tRNA(tyr) + 35 L-valyl-tRNA(val) → 1425 ADP + 1904 H+ + LPL + 1425 Pi + 34 tRNA(ala) + 22 tRNA(arg) + 20 tRNA(asn) + 22 tRNA(asp) + 10 tRNA(cys) + 13 tRNA(gln) + 31 tRNA(glu) + 32 tRNA(gly) + 16 tRNA(his) + 25 tRNA(ile) + 38 tRNA(leu) + 35 tRNA(lys) + 7 tRNA(met) + 21 tRNA(phe) + 20 tRNA(pro) + 43 tRNA(ser) + 25 tRNA(thr) + 9 tRNA(trp) + 17 tRNA(tyr) + 35 tRNA(val)  (cytosol) Closed in the default model.

24. PROTEIN_BS
   0.6 alanine + 0.377 arginine + 0.2881 asparagine + 0.359 aspartate + 0.145 cysteine + 0.386 glutamate + 0.322 glutamine + 0.538 glycine + 0.143 histidine + 0.324 isoleucine + 0.564 leucine + 0.57 lysine + 0.138 methionine + 0.219 phenylalanine + 0.313 proline + 0.43 serine + 0.386 threonine + 0.044 tryptophan + 0.182 tyrosine + 0.416 valine → [protein]  (cytosol)

Genes: ALB, SERPINA3, SERPINA1, APOB, APOC1, APOC2, APOC3, FGA, PLG, F2, TFRC, APOE, BMP1